Path2Models BMID000000140702: Sphingolipid metabolism
Organism: Lactobacillus crispatus (strain ST1)
3 reactions and 3 genes.
The model assigns no subsystems; reactions are grouped by the KEGG pathway of their KEGG reaction, so a group may be only a fragment of its pathway. Arrows are two-way because the pipeline did not curate directions.

1. Digalactosylceramide galactohydrolase, EC 3.2.1.22
   H2O + lactosyl-N-acylsphingosine <-> D-galactosyl-N-acylsphingosine + D-galactopyranose  (intracellular)
   Genes: LCRIS_01403

2. R06099, EC 3.2.1.23
   H2O + lactosyl-N-acylsphingosine <-> beta-D-glucosyl-(1<->1)-ceramide + D-galactopyranose  (intracellular)
   Genes: LCRIS_01416 or LCRIS_01417

3. UDP-galactose:beta-D-glucosyl-(1<->1)-ceramide beta-1,4-galactosyltransferase, EC 2.4.1.274, 2.4.1.275
   H(+) + UDP + lactosyl-N-acylsphingosine <-> beta-D-glucosyl-(1<->1)-ceramide + UDP-alpha-D-galactose  (intracellular)
   Genes: LCRIS_01416 or LCRIS_01417